reductive TCA cycle I in an organism or community that the file does not name
Subsystem of output_orthofinder_from_HS (PaulineGHG/aucomana), a genome-scale metabolic model of an organism or community that the file does not name. It holds 9 reactions and 17 genes.

reaction | equation | compartment | EC | gene rule | PMID
aconitate hydratase 1 | citrate ⇌ cis-aconitate + H2O | cytosol | - | (c1745) or (c0147) | -
cis-aconitate hydratase | cis-aconitate + H2O ⇌ D-threo-isocitrate | cytosol | - | (c1745) or (c0147) | -
isocitrate dehydrogenase, NADP-dependent | D-threo-isocitrate + NADP+ ⇌ 2-oxoglutarate + NADPH + CO2 | cytosol | - | c1517 | -
fumarate hydratase | (S)-malate ⇌ H2O + fumarate | cytosol | - | (c5127) or (c2003) or (c2004) | -
fumarate reductase, D subunit | a menaquinol + fumarate ⇌ a menaquinone + succinate | cytosol | - | (c5242) or (c5240) or (c5241) or (c5239) | -
succinate-CoA ligase | succinate + coenzyme A + ATP ⇌ succinyl-CoA + ADP + phosphate | cytosol | - | (c0805) or (c0806) | -
malate dehydrogenase (oxaloacetate-decarboxylating) | (S)-malate + NAD+ ⇌ oxaloacetate + NADH + H+ | cytosol | - | (c3991) or (c0885) or (c1912) | -
phosphoenolpyruvate synthase | H2O + ATP + pyruvate ⇌ 2 H+ + phosphate + phosphoenolpyruvate + AMP | cytosol | - | c2098 | -
phosphoenolpyruvate carboxylase | phosphoenolpyruvate + hydrogencarbonate → phosphate + oxaloacetate | cytosol | - | c4915 | -

Genes: c1745, c0147, c5127, c2003, c2004, c1517, c3991, c0885, c1912, c4915, c2098, c5242, c5240, c5241, c5239, c0805, c0806